One subsystem of 1262810.0 (lanl/friendlyNets), a genome-scale metabolic model of Clostridium sp. CAG:452: 71 reactions and 14 genes.
The model file names no subsystems; reactions are grouped by the subsystem or pathway that their identifiers have in BiGG, VMH, KEGG or MetaCyc, so a group may be only a fragment of its pathway.

reaction | equation | compartment | EC | gene rule | PMID
Lead (Pb+2) ABC transporter | Pb [cytosol] + H2O [cytosol] + ATP [cytosol] → Pb [extracellular space] + ADP [cytosol] + Phosphate [cytosol] + H+ [cytosol] | several | - | CDD26903.1 or CDD26950.1 or CDD26902.1 or CDD26904.1 | -
oligopeptide-transporting ATPase | L-alanylglycine [extracellular space] + H2O [cytosol] + ATP [cytosol] → L-alanylglycine [cytosol] + ADP [cytosol] + Phosphate [cytosol] + H+ [cytosol] | several | 3.6.3.23, 3.A.1.5.- | CDD27160.1 | -
Dipeptide transport via ABC system (ala-thr) | ala-L-Thr-L [extracellular space] + H2O [cytosol] + ATP [cytosol] → ala-L-Thr-L [cytosol] + ADP [cytosol] + Phosphate [cytosol] + H+ [cytosol] | several | 3.A.1.5.- | CDD27160.1 | -
Dipeptide transport via ABC system (ala-glu) | ala-L-glu-L [extracellular space] + H2O [cytosol] + ATP [cytosol] → ala-L-glu-L [cytosol] + ADP [cytosol] + Phosphate [cytosol] + H+ [cytosol] | several | 3.A.1.5.- | CDD27160.1 | -
Cadmium-translocating P-type ATPase | Cd2+ [cytosol] + H2O [cytosol] + ATP [cytosol] → Cd2+ [extracellular space] + ADP [cytosol] + Phosphate [cytosol] + H+ [cytosol] | several | 3.6.3.3, 3.6.3.46, 3.A.3.-.- | CDD26903.1 or CDD26950.1 or CDD26902.1 or CDD26904.1 | -
Na+/glutamate symport | L-Glutamate [extracellular space] + Na+ [extracellular space] ⇌ Na+ [cytosol] + L-Glutamate [cytosol] | several | - | CDD28075.1 | -
oligopeptide-transporting ATPase | Cys-Gly [extracellular space] + H2O [cytosol] + ATP [cytosol] → Cys-Gly [cytosol] + ADP [cytosol] + Phosphate [cytosol] + H+ [cytosol] | several | 3.6.3.23, 3.A.1.5.- | CDD27160.1 | -
oligopeptide-transporting ATPase | Gly-Met [extracellular space] + H2O [cytosol] + ATP [cytosol] → Gly-Met [cytosol] + ADP [cytosol] + Phosphate [cytosol] + H+ [cytosol] | several | 3.6.3.23, 3.A.1.5.- | CDD27160.1 | -
phosphate-transporting ATPase | Phosphate [extracellular space] + H2O [cytosol] + ATP [cytosol] → ADP [cytosol] + 2 Phosphate [cytosol] + H+ [cytosol] | several | 3.6.3.27, 3.A.1.7.-, 7.3.2.1 | CDD27272.1 or CDD26791.1 | -
oligopeptide-transporting ATPase | ala-L-asp-L [extracellular space] + H2O [cytosol] + ATP [cytosol] → ala-L-asp-L [cytosol] + ADP [cytosol] + Phosphate [cytosol] + H+ [cytosol] | several | 3.6.3.23, 3.A.1.5.- | CDD27160.1 | -
Gly-Phe ABC transporters | Gly-Phe [extracellular space] + H2O [cytosol] + ATP [cytosol] → ADP [cytosol] + Phosphate [cytosol] + H+ [cytosol] + Gly-Phe [cytosol] | several | 3.A.1.5.- | CDD27160.1 | -
spermidine transport via ABC system | Spermidine [extracellular space] + H2O [cytosol] + ATP [cytosol] → Spermidine [cytosol] + ADP [cytosol] + Phosphate [cytosol] + H+ [cytosol] | several | 3.6.3.31 | CDD28045.1 | -
Gly-Cys ABC transporters | Gly-Cys [extracellular space] + H2O [cytosol] + ATP [cytosol] → ADP [cytosol] + Phosphate [cytosol] + H+ [cytosol] + Gly-Cys [cytosol] | several | 3.A.1.5.- | CDD27160.1 | -
putrescine transport via ABC system | Putrescine [extracellular space] + H2O [cytosol] + ATP [cytosol] → Putrescine [cytosol] + ADP [cytosol] + Phosphate [cytosol] + H+ [cytosol] | several | 3.6.3.31 | CDD28045.1 | -
oligopeptide-transporting ATPase | Gly-Gln [extracellular space] + H2O [cytosol] + ATP [cytosol] → ADP [cytosol] + Phosphate [cytosol] + H+ [cytosol] + Gly-Gln [cytosol] | several | 3.6.3.23, 3.A.1.5.- | CDD27160.1 | -
iron (II) transport via diffusion (extracellular to periplasm) | Fe2+ [cytosol] ⇌ Fe2+ [extracellular space] | several | - | CDD26940.1 or CDD26941.1 or CDD27507.1 | -
Gly-Try ABC transporters | Gly-Tyr [extracellular space] + H2O [cytosol] + ATP [cytosol] → ADP [cytosol] + Phosphate [cytosol] + H+ [cytosol] + Gly-Tyr [cytosol] | several | 3.A.1.5.- | CDD27160.1 | -
cobalt (Co+2) transport via diffusion (extracellular to periplasm) | Co2+ [cytosol] ⇌ Co2+ [extracellular space] | several | - | CDD26549.1 | -
Mercury (Hg+2) ABC transporter (periplasm) | Hg2+ [cytosol] + H2O [cytosol] + ATP [cytosol] → Hg2+ [extracellular space] + ADP [cytosol] + Phosphate [cytosol] + H+ [cytosol] | several | - | CDD26903.1 or CDD26950.1 or CDD26902.1 or CDD26904.1 | -
oligopeptide-transporting ATPase | Ala-Leu [extracellular space] + H2O [cytosol] + ATP [cytosol] → ADP [cytosol] + Phosphate [cytosol] + H+ [cytosol] + Ala-Leu [cytosol] | several | 3.6.3.23, 3.A.1.5.- | CDD27160.1 | -
oligopeptide-transporting ATPase | gly-asp-L [extracellular space] + H2O [cytosol] + ATP [cytosol] → ADP [cytosol] + Phosphate [cytosol] + H+ [cytosol] + gly-asp-L [cytosol] | several | 3.6.3.23 | CDD27160.1 | -
Dipeptide transport via ABC system (gly-pro-L) | gly-pro-L [extracellular space] + H2O [cytosol] + ATP [cytosol] → ADP [cytosol] + Phosphate [cytosol] + H+ [cytosol] + gly-pro-L [cytosol] | several | 3.A.1.5.- | CDD27160.1 | -
Gly-Leu ABC transporters | Gly-Leu [extracellular space] + H2O [cytosol] + ATP [cytosol] → ADP [cytosol] + Phosphate [cytosol] + H+ [cytosol] + Gly-Leu [cytosol] | several | 3.A.1.5.- | CDD27160.1 | -
Dipeptide transport via ABC system (gly-glu) | gly-glu-L [extracellular space] + H2O [cytosol] + ATP [cytosol] → ADP [cytosol] + Phosphate [cytosol] + H+ [cytosol] + gly-glu-L [cytosol] | several | - | CDD27160.1 | -
oligopeptide-transporting ATPase | Ala-Gln [extracellular space] + H2O [cytosol] + ATP [cytosol] → ADP [cytosol] + Phosphate [cytosol] + H+ [cytosol] + Ala-Gln [cytosol] | several | 3.6.3.23, 3.A.1.5.- | CDD27160.1 | -
Uracil permease | H+ [extracellular space] + Uracil [extracellular space] ⇌ H+ [cytosol] + Uracil [cytosol] | several | 2.A.40.-.- | CDD26863.1 or CDD26863.1 | -
Dipeptide transport via ABC system (met-ala) | met-L-ala-L [extracellular space] + H2O [cytosol] + ATP [cytosol] → ADP [cytosol] + Phosphate [cytosol] + H+ [cytosol] + met-L-ala-L [cytosol] | several | 3.A.1.5.- | CDD27160.1 | -
Dipeptide transport via ABC system (gly-asn) | gly-asn-L [extracellular space] + H2O [cytosol] + ATP [cytosol] → gly-asn-L [cytosol] + ADP [cytosol] + Phosphate [cytosol] + H+ [cytosol] | several | 3.A.1.5.- | CDD27160.1 | -
oligopeptide-transporting ATPase | Ala-His [extracellular space] + H2O [cytosol] + ATP [cytosol] → ADP [cytosol] + Phosphate [cytosol] + H+ [cytosol] + Ala-His [cytosol] | several | 3.6.3.23, 3.A.1.5.- | CDD27160.1 | -
H2Ot5 | H2O [cytosol] → H2O [extracellular space] | several | - | - | -
ATP phosphohydrolase (ferric-ion-transporting) | fe3 [extracellular space] + H2O [cytosol] + ATP [cytosol] → fe3 [cytosol] + ADP [cytosol] + Phosphate [cytosol] + H+ [cytosol] | several | 3.6.3.30, 7.2.2.e | - | -
CO2 transporter via diffusion | CO2 [extracellular space] ⇌ CO2 [cytosol] | several | - | - | -
4-Hydroxybenzoate transport via proton symport | H+ [extracellular space] + 4-Hydroxybenzoate [extracellular space] → 4-Hydroxybenzoate [cytosol] + H+ [cytosol] | several | - | - | -
AMP transport in/out via proton symport | AMP [extracellular space] + H+ [extracellular space] → AMP [cytosol] + H+ [cytosol] | several | - | - | -
CoA transporter | CoA [extracellular space] → CoA [cytosol] | several | - | - | -
calcium transport in/out via proton antiporter | Ca2+ [extracellular space] + H+ [cytosol] → Ca2+ [cytosol] + H+ [extracellular space] | several | 2.A.19.-.- | - | -
NMN permease (periplasm) | Nicotinamide ribonucleotide [extracellular space] → Nicotinamide ribonucleotide [cytosol] | several | - | - | -
Transport of 7,8-diaminononanoate, extracellular | 7-8-Diaminononanoate [cytosol] + H+ [cytosol] → H+ [extracellular space] + 7-8-Diaminononanoate [extracellular space] | several | - | - | -
S-adenosylmethionine permease SAM3 | S-Adenosyl-L-methionine [extracellular space] + H+ [extracellular space] → S-Adenosyl-L-methionine [cytosol] + H+ [cytosol] | several | - | - | -
Transport of deoxyadenosine, extracellular | H+ [extracellular space] + Deoxyadenosine [extracellular space] → H+ [cytosol] + Deoxyadenosine [cytosol] | several | - | - | -
zinc transport via ABC system | H2O [cytosol] + ATP [cytosol] + Zn2+ [extracellular space] → ADP [cytosol] + Phosphate [cytosol] + Zn2+ [cytosol] + H+ [cytosol] | several | 3.A.1.15.-, 7.2.2.s | - | -
Branched chain amino acid:H+ symporter (Isoleucine) | H+ [extracellular space] + L-Isoleucine [extracellular space] → H+ [cytosol] + L-Isoleucine [cytosol] | several | - | - | -
ARGt2 | L-Arginine [extracellular space] + H+ [extracellular space] → L-Arginine [cytosol] + H+ [cytosol] | several | - | - | -
riboflavin transport in via proton symport | H+ [extracellular space] + Riboflavin [extracellular space] → H+ [cytosol] + Riboflavin [cytosol] | several | - | - | -
ammonium transport out via K+ antiport | NH3 [cytosol] + K+ [extracellular space] → NH3 [extracellular space] + K+ [cytosol] | several | - | - | -
Heme transport via ABC system | H2O [cytosol] + ATP [cytosol] + Heme [extracellular space] → ADP [cytosol] + Phosphate [cytosol] + Heme [cytosol] + H+ [cytosol] | several | - | - | -
Thiamine transporter | H+ [extracellular space] + Thiamin [extracellular space] → H+ [cytosol] + Thiamin [cytosol] | several | - | - | -
L-lysine transport in via proton symport (periplasm) | L-Lysine [extracellular space] + H+ [extracellular space] → L-Lysine [cytosol] + H+ [cytosol] | several | - | - | -
chorismate transport in/out via proton symport | H+ [extracellular space] + Chorismate [extracellular space] → Chorismate [cytosol] + H+ [cytosol] | several | - | - | -
L-tryptophan transport in via proton symport | L-Tryptophan [extracellular space] + H+ [extracellular space] → L-Tryptophan [cytosol] + H+ [cytosol] | several | 2.A.3.1.- | - | -
NADP transporter | NADP [extracellular space] → NADP [cytosol] | several | - | - | -
manganese transport in via proton symport | Mn2+ [extracellular space] + H+ [extracellular space] → Mn2+ [cytosol] + H+ [cytosol] | several | 2.A.55.-.- | - | -
Transport of 8-amino-7-oxononanoate, extracellular | H+ [extracellular space] + 8-Amino-7-oxononanoate [extracellular space] → H+ [cytosol] + 8-Amino-7-oxononanoate [cytosol] | several | - | - | -
thiosulfate transport via ABC system | H2O [cytosol] + ATP [cytosol] + H2S2O3 [extracellular space] → H2S2O3 [cytosol] + ADP [cytosol] + Phosphate [cytosol] + H+ [cytosol] | several | 3.6.3.25, 7.3.2.d | - | -
folate transport via proton simport | H+ [extracellular space] + Folate [extracellular space] → H+ [cytosol] + Folate [cytosol] | several | - | - | -
nonpolar-amino-acid-transporting ATPase | H2O [cytosol] + ATP [cytosol] + L-Valine [extracellular space] → ADP [cytosol] + Phosphate [cytosol] + H+ [cytosol] + L-Valine [cytosol] | several | 3.6.3.22 | - | -
2obut transporter (mitochondrial) | 2-Oxobutyrate [cytosol] → 2-Oxobutyrate [extracellular space] | several | - | - | -
1,2 diacylglycerol transport via flipping (periplasm to cytoplasm, n-C18:0) | 1,2-Diacyl-sn-glycerol dioctadecanoyl [extracellular space] → 1,2-Diacyl-sn-glycerol dioctadecanoyl [cytosol] | several | - | - | -
ATP phosphohydrolase (disaccharide-importing) | H2O [cytosol] + ATP [cytosol] + Sucrose [extracellular space] → ADP [cytosol] + Phosphate [cytosol] + H+ [cytosol] + Sucrose [cytosol] | several | 3.6.3.18 | - | -
Reduced glutathione via ABC system (periplasm) | H2O [cytosol] + ATP [cytosol] + GSH [extracellular space] → ADP [cytosol] + Phosphate [cytosol] + GSH [cytosol] + H+ [cytosol] | several | 7.4.2.i | - | -
Chloride/proton antiport | H+ [cytosol] + 2 Cl- [extracellular space] → H+ [extracellular space] + 2 Cl- [cytosol] | several | - | - | -
TRANS-RXNBWI-115525 | H+ [cytosol] + fe3 [extracellular space] → H+ [extracellular space] + fe3 [cytosol] | several | - | - | -
succinate transport via proton symport (2 H) | Succinate [extracellular space] + 2 H+ [extracellular space] → Succinate [cytosol] + 2 H+ [cytosol] | several | - | - | -
Nitrate reductase (Ubiquinol-8) | H+ [extracellular space] + Nitrate [cytosol] + Ubiquinol-8 [cytosol] → H2O [cytosol] + Nitrite [cytosol] + Ubiquinone-8 [cytosol] | several | 1.7.99.4 | - | -
Copper transport via ABC system | Cu2+ [extracellular space] + H2O [cytosol] + ATP [cytosol] → Cu2+ [cytosol] + ADP [cytosol] + Phosphate [cytosol] + H+ [cytosol] | several | - | CDD26903.1 or CDD26950.1 or CDD26902.1 or CDD26904.1 | -
Copper-transporting ATPase | H2O [cytosol] + ATP [cytosol] + Cu2+ [cytosol] → ADP [cytosol] + Phosphate [cytosol] + Cu2+ [extracellular space] + H+ [cytosol] | several | 3.6.3.-, 3.6.3.4, 3.A.3.-.- | CDD26903.1 or CDD26950.1 or CDD26902.1 or CDD26904.1 | -
magnesium transport in/out via permease (no H+) | Mg [cytosol] ⇌ Mg [extracellular space] | several | 1.A.35.-.- | CDD26549.1 | -
Mg2+-importing ATPase | H2O [cytosol] + ATP [cytosol] + Mg [extracellular space] → ADP [cytosol] + Phosphate [cytosol] + H+ [cytosol] + Mg [cytosol] | several | 3.6.3.2, 7.2.2.m | - | -
magnesium (Mg+2) transport in/out via proton antiport (periplasm) | 2 H+ [cytosol] + Mg [extracellular space] → 2 H+ [extracellular space] + Mg [cytosol] | several | - | - | -
cytochrome-aa oxidase (2 protons translocated) | cytochrome-aa-red [cytosol] + 0.5 O2 [cytosol] + 4 H+ [cytosol] → cytochrome-aa-ox [cytosol] + H2O [cytosol] + 2 H+ [extracellular space] | several | - | - | -
cytochrome-aa reductase (menaquinol: 2 protons) | Menaquinol 8 [cytosol] + cytochrome-aa-ox [cytosol] → 2 H+ [extracellular space] + Menaquinone 8 [cytosol] + cytochrome-aa-red [cytosol] | several | - | - | -

Genes: CDD26903.1, CDD26950.1, CDD26902.1, CDD26904.1, CDD27160.1, CDD28075.1, CDD27272.1, CDD26791.1, CDD28045.1, CDD26940.1, CDD26941.1, CDD27507.1, CDD26549.1, CDD26863.1

Subsystem: Transport